JX_bin_31_pep (JianfengLiu1/Biohydrogen_GEMs_iMeta): Inorganic Ion Transport and Metabolism
Organism: an organism or community that the file does not name
7 reactions and 1 gene.
The model file names no subsystems; reactions are grouped by the subsystem or pathway that their identifiers have in BiGG, VMH, KEGG or MetaCyc, so a group may be only a fragment of its pathway.

- Calcium [cytosol] + H+ [periplasm] → Calcium [periplasm] + H+ [cytosol]. Calcium (Ca+2) transport out via proton antiport (periplasm), no gene assigned.
- 2 Citrate + Iron (Fe3+) → Fe(III)dicitrate in the extracellular space. Dicitrate Fe(III) binding (spontaneous), spontaneous (no gene).
- Hydrogen sulfide + 2 O2 → 2 H+ + Sulfate in the cytosol. Hydrogen sulfide oxidation, spontaneous (no gene).
- ATP [cytosol] + H2O [cytosol] + Magnesium [periplasm] → ADP [cytosol] + H+ [cytosol] + Magnesium [cytosol] + Phosphate [cytosol]. Magnesium (Mg+2) ABC transporter (ubtake, periplasm) (EC 3.6.3.2), encoded by JX_bin_31_GM001118.
- Nitrous oxide [periplasm] ⇌ Nitrous oxide [cytosol]. Nitrious oxide transport (diffusion), spontaneous (no gene).
- Ammonium [periplasm] ⇌ Ammonium [cytosol]. Ammonia reversible transport (periplasm), spontaneous (no gene).
- O2 [periplasm] ⇌ O2 [cytosol]. O2 transport via diffusion (periplasm), spontaneous (no gene).